One subsystem of Mada85 (Talon-Jost/SynCom), a genome-scale metabolic model of an organism or community that the file does not name: 4 reactions and 1 gene.

reaction | equation | compartment | EC | gene rule | PMID
5alpha-cholest-7-en-3beta-ol, NADH:oxygen 5-oxidoreductase | H+ + O2 + NADH + Lathosterol -> 2 H2O + NAD + Provitamin D3 | cytosol | 1.14.19.20, 1.14.21.6 | gnl_DSMZ_unitig_0_quiver_consensus_1509648_1508572 | -
5alpha-cholest-7-en-3beta-ol, NADPH:oxygen 5-oxidoreductase | H+ + O2 + NADPH + Lathosterol -> 2 H2O + NADP + Provitamin D3 | cytosol | 1.14.19.20, 1.14.21.6 | gnl_DSMZ_unitig_0_quiver_consensus_1509648_1508572 | -
5alpha-cholest-7-en-3beta-ol, NAD(P)H:oxygen 5-oxidoreductase | NADP + Episterol <-> NADPH + 5,7,24(28)-Ergostatrienol | cytosol | 1.14.19.20, 1.14.21.6 | gnl_DSMZ_unitig_0_quiver_consensus_1509648_1508572 | -
5alpha-cholest-7-en-3beta-ol, NAD(P)H:oxygen 5-oxidoreductase | NADP + Episterol <-> H+ + NADPH + 5-Dehydroepisterol | cytosol | 1.14.19.20, 1.14.21.6 | gnl_DSMZ_unitig_0_quiver_consensus_1509648_1508572 | -

Subsystem: 7-dehydroporiferasterol biosynthesis